AGORA2 Enterococcus faecium E1623: ROS detoxification
Organism: Enterococcus faecium E1623
3 reactions and 3 genes.

1. Superoxide Dismutase, EC 1.15.1.1
   2 proton + 2 superoxide => Hydrogen peroxide + O2  (cytosol)
   Genes: OIO_RS16505

2. hydrogen peroxide reductase (thioredoxin), EC 1.11.1.7
   Hydrogen peroxide + Reduced thioredoxin => 2 Water + Oxidized thioredoxin  (cytosol)
   Genes: OIO_RS06855

3. Hydrogen-Peroxide:Hydrogen-Peroxide Oxidoreductase Ec:1.11.1.6
   2 Hydrogen peroxide => 2 Water + O2  (cytosol)
   Genes: OIO_RS19360

Genes: OIO_RS16505, OIO_RS06855, OIO_RS19360